KBase model GCF_000021045.1: D-Glutamine and D-glutamate metabolism
Organism: Azotobacter vinelandii DJ
3 reactions and 3 genes.
The model file names no subsystems; reactions are grouped by the subsystem or pathway that their identifiers have in BiGG, VMH, KEGG or MetaCyc, so a group may be only a fragment of its pathway.

1. UDP-N-acetylmuramate:L-alanine ligase (ADP-forming), EC 6.3.2.8
   ATP + L-Alanine + UDP-MurNAc -> ADP + Phosphate + H+ + UDP-N-acetylmuramoyl-L-alanine  (cytosol)
   Genes: AVIN_RS06040

2. UDP-N-acetylmuramoyl-L-alanine:D-glutamate ligase(ADP-forming), EC 6.3.2.9
   ATP + D-Glutamate + UDP-N-acetylmuramoyl-L-alanine -> ADP + Phosphate + H+ + UDP-N-acetylmuramoyl-L-alanyl-D-glutamate  (cytosol)
   Genes: AVIN_RS06025

3. glutamate racemase, EC 5.1.1.3
   L-Glutamate <-> D-Glutamate  (cytosol)
   Genes: AVIN_RS18875